Valine, leucine, and isoleucine metabolism in Escherichia coli SE11
Subsystem of Escherichia coli SE11 (cgj-tang/MAMBO_MCMC_run), a genome-scale metabolic model of Escherichia coli SE11. It holds 20 reactions and 17 genes.
The model file names no subsystems; reactions are grouped by the subsystem or pathway that their identifiers have in BiGG, VMH, KEGG or MetaCyc, so a group may be only a fragment of its pathway.

reaction | equation | compartment | EC | gene rule | PMID
DHAD1: dihydroxy-acid dehydratase (2,3-dihydroxy-3-methylbutanoate) | (R)-2,3-Dihydroxy-3-methylbutanoate → 3-methyl-2-oxobutanoate + H2O | cytosol | 4.2.1.9 | 6666666.59080.peg.4281 [g329] | -
3MOBS: 3-methyl-2-oxobutanoate synthase | 3-Carboxy-3-hydroxy-4-methylpentanoate + CoA + H+ ⇌ 3-methyl-2-oxobutanoate + Acetyl-CoA + H2O | cytosol | 2.3.3.13, 4.1.3.12 | 6666666.59080.peg.196 [g17] | -
VALTA: valine transaminase | 2-Oxoglutarate + L-valine ⇌ 3-methyl-2-oxobutanoate + L-glutamate(1-) | cytosol | 2.6.1.42 | 6666666.59080.peg.4280 [g660] | -
VPAMTr: Valine-pyruvate aminotransferase, reversible | pyruvate + L-valine ⇌ 3-methyl-2-oxobutanoate + L-alanine | cytosol | 2.6.1.66 | 6666666.59080.peg.4076 [g1085] | -
ILETA: isoleucine transaminase | 2-Oxoglutarate + L-isoleucine ⇌ 3-methyl-2-oxopentanoate + L-glutamate(1-) | cytosol | 2.6.1.42 | 6666666.59080.peg.4280 [g660] | -
LEUTA: leucine transaminase | 2-Oxoglutarate + L-leucine ⇌ 4-methyl-2-oxopentanoate + L-glutamate(1-) | cytosol | 2.6.1.6 | 6666666.59080.peg.4280 [g660] | -
IPMDr: 3-isopropylmalate dehydrogenase (EC 1.1.1.85) | 3-Carboxy-2-hydroxy-4-methylpentanoate + NAD+ ⇌ 3-Carboxy-4-methyl-2-oxopentanoate + H+ + NADH | cytosol | 1.1.1.85 | 6666666.59080.peg.195 [g670] | -
OMCDC: 2-Oxo-4-methyl-3-carboxypentanoate decarboxylation | 3-Carboxy-4-methyl-2-oxopentanoate + H+ → 4-methyl-2-oxopentanoate + CO2 | cytosol | 1.1.1.85 | - | -
IPPMIa: 3-isopropylmalate dehydratase | 3-Carboxy-2-hydroxy-4-methylpentanoate ⇌ 2-Isopropylmaleate + H2O | cytosol | 4.2.1.33 | 6666666.59080.peg.193 [g671] and 6666666.59080.peg.194 [g672] | -
IPPMIb: 2-isopropylmalate hydratase | 2-Isopropylmaleate + H2O ⇌ 3-Carboxy-3-hydroxy-4-methylpentanoate | cytosol | 4.2.1.33 | 6666666.59080.peg.194 [g672] and 6666666.59080.peg.193 [g671] | -
KARA1: ketol-acid reductoisomerase (2,3-dihydroxy-3-methylbutanoate) | (R)-2,3-Dihydroxy-3-methylbutanoate + NADP+ ⇌ (S)-2-Acetolactate + H+ + NADPH | cytosol | 1.1.1.86 | 6666666.59080.peg.4284 [g1] | -
ALACI: (S)-2-Acetolactate isomerase | (S)-2-Acetolactate ⇌ 2-Oxo-3-hydroxyisovalerate | cytosol | 5.4.99.3, 1.1.1.86 | 6666666.59080.peg.4284 [g1] | -
KARA3: ketol-acid reductoisomerase (2,3-dihydroxy-3-methylbutanoate) | (R)-2,3-Dihydroxy-3-methylbutanoate + NADP+ ⇌ 2-Oxo-3-hydroxyisovalerate + H+ + NADPH | cytosol | 1.1.1.86 | 6666666.59080.peg.4284 [g1] | -
THRD_L: L-threonine deaminase | L-threonine → 2-Oxobutanoate + Ammonium | cytosol | 4.3.1.19 | 6666666.59080.peg.3620 [g1021] or 6666666.59080.peg.4282 [g1022] | -
ACHBPL: (S)-2-Aceto-2-hydroxybutanoate pyruvate-lyase (carboxylating) | 2-Oxobutanoate + Hydroxy ethyl Thiamin diphosphate ⇌ (S)-2-Aceto-2-hydroxybutanoate + Thiamine diphosphate | cytosol | 2.2.1.6 | (6666666.59080.peg.200 [g66] and 6666666.59080.peg.201 [g67]) or (6666666.59080.peg.4183 [g68] and 6666666.59080.peg.4184 [g69]) or (409438.11.peg.4223 [g70] and 6666666.59080.peg.4279 [g71]) | -
2AHBUTI: (S)-2-Aceto-2-hydroxybutanoate isomerase | (S)-2-Aceto-2-hydroxybutanoate ⇌ (R)-3-Hydroxy-3-methyl-2-oxopentanoate | cytosol | 1.1.1.86, 5.4.99.3 | 6666666.59080.peg.4284 [g1] | -
23DHMPO: (R)-2,3-Dihydroxy-3-methylpentanoate:NADP+ oxidoreductase | (R)-2,3-Dihydroxy-3-methylpentanoate + NADP+ ⇌ (R)-3-Hydroxy-3-methyl-2-oxopentanoate + H+ + NADPH | cytosol | 1.1.1.86 | 6666666.59080.peg.4284 [g1] | -
KARA2: ketol-acid reductoisomerase (2-Acetolactate) | (S)-2-Aceto-2-hydroxybutanoate + H+ + NADPH ⇌ (R)-2,3-Dihydroxy-3-methylpentanoate + NADP+ | cytosol | 1.1.1.86 | 6666666.59080.peg.4284 [g1] | -
DHAD2: Dihydroxy-acid dehydratase (2,3-dihydroxy-3-methylpentanoate) | (R)-2,3-Dihydroxy-3-methylpentanoate → 3-methyl-2-oxopentanoate + H2O | cytosol | 4.2.1.9 | 6666666.59080.peg.4281 [g329] | -
LPAMS: Lipoamide synthase | S-Acetyldihydrolipoamide + Thiamine diphosphate → Hydroxy ethyl Thiamin diphosphate + lipoamide | cytosol | 1.2.4.1 | 6666666.59080.peg.236 [g690] | -